Model Exported from COBRA Toolbox (hongzhonglu/yeast_GEM_multi_omics_analysis): Nicotinate and nicotinamide metabolism
Organism: Saccharomyces cerevisiae S288C
17 reactions and 19 genes.

1. 5'-nucleotidase (CMP)
   CMP + H2O -> cytidine + phosphate  (cytoplasm)
   Genes: PHM8 or SDT1

2. 5'-nucleotidase (UMP)
   H2O + UMP -> phosphate + uridine  (cytoplasm)
   Genes: PHM8 or SDT1

3. NAD diphosphatase
   H2O + NAD -> AMP + 2 H+ + NMN  (cytoplasm)
   Genes: NPY1

4. NAD kinase
   ATP + NAD -> ADP + H+ + NADP(+)  (cytoplasm)
   Genes: YEF1 or UTR1

5. NAD kinase
   ATP + NAD -> ADP + H+ + NADP(+)  (cytoplasm)
   Genes: YEF1 or UTR1 or POS5

6. NAD nucleosidase nuclear
   H2O + NAD -> ADP-ribose + H+ + nicotinamide  (cytoplasm)
   Genes: SIR2 or HST4 or HST1 or HST3 or HST2

7. NADH kinase
   ATP + NADH -> ADP + H+ + NADPH  (cytoplasm)
   Genes: YEF1 or UTR1

8. NADH kinase mitochondrial
   ATP + NADH -> ADP + H+ + NADPH  (cytoplasm)
   Genes: YEF1 or UTR1 or POS5

9. NAPRtase
   ATP + H+ + nicotinate + PRPP -> ADP + diphosphate + nicotinic acid D-ribonucleotide + phosphate  (cytoplasm)
   Genes: NPT1

10. nicotinamidase
   H2O + nicotinamide -> ammonium + nicotinate  (cytoplasm)
   Genes: PNC1

11. NAPRtase
   ATP + H+ + nicotinate + PRPP -> ADP + diphosphate + nicotinic acid D-ribonucleotide + phosphate  (cytoplasm)
   Genes: NPT1

12. nicotinate-nucleotide adenylyltransferase
   ATP + H+ + nicotinic acid D-ribonucleotide -> deamido-NAD(+) + diphosphate  (cytoplasm)
   Genes: NMA2 or NMA1

13. NAD synthase
   ATP + deamido-NAD(+) + H2O + L-glutamine -> AMP + diphosphate + H+ + L-glutamate + NAD  (cytoplasm)
   Genes: QNS1

14. nicotinamide N-methyltransferase
   nicotinamide + S-adenosyl-L-methionine -> 1-methylnicotinamide + S-adenosyl-L-homocysteine  (cytoplasm)
   Genes: NNT1

15. nicotinamide-nucleotide adenylyltransferase
   ATP + H+ + NMN -> diphosphate + NAD  (cytoplasm)
   Genes: POF1 or NMA1

16. nicotinate-nucleotide diphosphorylase (carboxylating)
   2 H+ + PRPP + quinolinate -> CO2 + diphosphate + nicotinic acid D-ribonucleotide  (cytoplasm)
   Genes: BNA6

17. nicotinate-nucleotide diphosphorylase (carboxylating)
   2 H+ + PRPP + quinolinate -> CO2 + diphosphate + nicotinic acid D-ribonucleotide  (cytoplasm)
   Genes: BNA6

Genes: PHM8, SDT1, NPY1, YEF1, UTR1, POS5, SIR2, HST4, HST1, HST3, HST2, QNS1, NPT1, PNC1, NNT1, POF1, NMA1, NMA2, BNA6